Secondary transporters in an organism or community that the file does not name
Subsystem of SRR9205910.asm1 (Gibbons-Lab/2021_microbiome_course_data), a genome-scale metabolic model of an organism or community that the file does not name. It holds 3 reactions and 3 genes.
The model file names no subsystems; reactions are grouped by the subsystem or pathway that their identifiers have in BiGG, VMH, KEGG or MetaCyc, so a group may be only a fragment of its pathway.

1. CAt6
   Calcium [cytosol] + Sodium [extracellular space] <=> Calcium [extracellular space] + Sodium [cytosol]
   Genes: k141_1_25

2. GALt2_3
   Beta D-Galactose [extracellular space] + H+ [extracellular space] => Beta D-Galactose [cytosol] + H+ [cytosol]

3. NAt6
   H+ [extracellular space] + Sodium [extracellular space] => H+ [cytosol] + Sodium [cytosol]
   Genes: k141_38_26 or k141_41_14